One subsystem of SRR9205621.asm1 (Gibbons-Lab/2021_microbiome_course_data), a genome-scale metabolic model of an organism or community that the file does not name: 10 reactions and 6 genes.
The model file names no subsystems; reactions are grouped by the subsystem or pathway that their identifiers have in BiGG, VMH, KEGG or MetaCyc, so a group may be only a fragment of its pathway.

- Guanosine 3 phosphate + H2O <-> Guanosine + Phosphate in the cytosol. 3  nucleotidase  guanosine 3  phosphate (EC 3.1.3.6), encoded by k141_19_198.
- ATP + Deoxycytidine -> ADP + DCMP + H+ in the cytosol. Deoxycytidine kinase (EC 2.7.1.145, 2.7.1.213, 2.7.1.74), encoded by k141_58_32.
- ATP + Deoxyinosine -> ADP + DIMP C10H12N4O7P + H+ in the cytosol. Deoxyinosine kinase, encoded by k141_8_38.
- GTP + NAD+ -> GDP + H+ + NADP+ in the cytosol. NAD kinase  GTP (EC 2.7.1.23), encoded by k141_71_16.
- DATP + NAD+ -> DADP + H+ + NADP+ in the cytosol. NAD kinase  dATP (EC 2.7.1.23), encoded by k141_71_16.
- DGTP + NAD+ -> DGDP + H+ + NADP+ in the cytosol. NAD kinase  dGTP (EC 2.7.1.23), encoded by k141_71_16.
- DCTP + NAD+ -> DCDP + H+ + NADP+ in the cytosol. NAD kinase  dCTP (EC 2.7.1.23), encoded by k141_71_16.
- DTTP + NAD+ -> DTDP + H+ + NADP+ in the cytosol. NAD kinase  dTTP (EC 2.7.1.23), encoded by k141_71_16.
- ATP + N2-Formyl-N1-(5-phospho-D-ribosyl)glycinamide + L-Glutamine + H2O -> ADP + 2-(Formamido)-N1-(5-phospho-D-ribosyl)acetamidine + L-Glutamate + 2 H+ + Phosphate in the cytosol. Phosphoribosylformylglycinamidine synthase (EC 6.3.5.3), encoded by k141_9_20.
- ATP + 2-(Formamido)-N1-(5-phospho-D-ribosyl)acetamidine -> ADP + 5-amino-1-(5-phospho-D-ribosyl)imidazole + H+ + Phosphate in the cytosol. Phosphoribosylaminoimidazole synthetase (EC 6.3.3.1), encoded by k141_9_17.

Subsystem: Nucleotides and nucleic acids